Organism: Bos taurus
Category: Metabolite Pathway / Metabolic
Propagated by homology from SMP0016374

Reactions among these elements:
1. Dihydroxyacetone phosphate + NADH => Glycerol 3-phosphate + NAD; catalysed by Glycerol-3-phosphate dehydrogenase [NAD(+)], cytoplasmic (GPD1)
2. Tetradecanoyl-CoA  + Glycerol 3-phosphate => Coenzyme A + LysoPA(14:0/0:0); catalysed by Glycerol-3-phosphate acyltransferase (GNPAT), glycerol-3-phosphate acyltransferase
3. LysoPA(14:0/0:0) + Tetracosanoyl-CoA   => Coenzyme A + PA(14:0/24:0); catalysed by 1-Acyl-sn-glycerol-3-phosphate acyltransferase (AGPAT1)
4. PA(14:0/24:0) + Water => DG(14:0/24:0/0:0) + Phosphate; catalysed by Phosphatidate phosphatase
5. DG(14:0/24:0/0:0) + Docosadienoyl-CoA => TG(14:0/24:0/22:2(13Z,16Z)) + Coenzyme A; catalysed by Diacylglycerol O-acyltransferase

Proteins:
Glycerol-3-phosphate dehydrogenase [NAD(+)], cytoplasmic (GPD1, Q5EA88)

Metabolites:
Coenzyme A; DG(14:0/24:0/0:0); Dihydroxyacetone phosphate; Docosadienoyl-CoA; Glycerol 3-phosphate; Hydrogen Ion; LysoPA(14:0/0:0); NAD; NADH; PA(14:0/24:0); Phosphate; Tetracosanoyl-CoA  ; Tetradecanoyl-CoA ; TG(14:0/24:0/22:2(13Z,16Z)); Water

Summary:
A triglyceride (TG, triacylglycerol, TAG, or triacylglyceride) is an ester derived from glycerol and three fatty acids. Triglycerides are the main constituents of body fat in humans and other animals, as well as vegetable fat. They are also present in the blood to enable the bidirectional transference of adipose fat and blood glucose from the liver, and are a major component of human skin oils. (Wikipedia) De novo biosynthesis of triglycerides is also known as the phosphatidic acid pathway, and it is mainly associated with the liver and adipose tissue. All membrane-localized enzymes are coloured dark green in the image. First, dihydroxyacetone phosphate (or glycerone phosphate) from glycolysis is used by the cytosolic enzyme glycerol-3-phosphate dehydrogenase [NAD(+)] to synthesize sn-glycerol 3-phosphate. Second, the mitochondrial outer membrane enzyme glycerol-3-phosphate acyltransferase esterifies an acyl-group to the sn-1 position of sn-glycerol 3-phosphate to form 1-acyl-sn-glycerol 3-phosphate (lysophosphatidic acid or LPA). The next three steps are localized to the endoplasmic reticulum membrane. The enzyme 1-acyl-sn-glycerol-3-phosphate acyltransferase converts LPA into phosphatidic acid (1,2-diacyl-sn-glycerol 3-phosphate) by esterifying an acyl-group to the sn-2 position of the glycerol backbone. Next, magnesium-dependent phosphatidate phosphatase catalyzes the conversion of phosphatidic acid into diacylglycerol. Last, the enzyme diacylglycerol O-acyltransferase synthesizes triacylglycerol from diacylglycerol and a fatty acyl-CoA.

References:
PMID 16305752, PMID 16276094, PMID 11860120, PMID 19393038, PMID 11827942, PMID 12077321

Pathway: De Novo Triacylglycerol Biosynthesis TG(14:0/24:0/22:2(13Z,16Z)) (SMP0151123)